Pentose and glucuronate interconversions in Blochmannia pennsylvanicus (strain BPEN)
Subsystem of Path2Models BMID000000140698, a genome-scale metabolic model of Blochmannia pennsylvanicus (strain BPEN). It holds 1 reaction and 1 gene.
The model assigns no subsystems; reactions are grouped by the KEGG pathway of their KEGG reaction, so a group may be only a fragment of its pathway. Arrows are two-way because the pipeline did not curate directions.

1. D-Ribulose-5-phosphate 3-epimerase, EC 5.1.3.1
   D-xylulose 5-phosphate(2-) <-> D-ribulose 5-phosphate(2-)  (intracellular)
   Genes: BPEN_590